One subsystem of AGORA2 Bifidobacterium breve HPH0326, a genome-scale metabolic model of Bifidobacterium breve HPH0326, version 2.01: 14 reactions and 13 genes.

reaction | equation | compartment | EC | gene rule | PMID
aldehyde dehydrogenase (aminoacetaldehyde, nad[c]) | Aminoacetaldehyde + H2O + NAD+ <-> Glycine + 2 H+ + NADH | cytosol | 1.2.1.3 | 6666666.58908.peg.670 | -
acetaldehyde dehydrogenase (acetylating) | Acetaldehyde + CoA + NAD+ <-> Acetyl-CoA + H+ + NADH | cytosol | 1.2.1.10 | 6666666.58908.peg.1137 | -
Acetyl-CoA:carbon-dioxide ligase (ADP-forming) | Acetyl-CoA + Carboxybiotin-carboxyl-carrier protein -> Holocarboxylase (biotin covalent bound to Lys residue of apoC) + Malonyl-CoA | cytosol | 6.4.1.2 | 6666666.58908.peg.1224 and 6666666.58908.peg.1224 | -
phosphotransacetylase | Acetyl-CoA + phosphate <-> Acetyl phosphate + CoA | cytosol | 2.3.1.8 | 6666666.58908.peg.2040 | -
acetate kinase | Acetate + ATP <-> Acetyl phosphate + ADP | cytosol | 2.7.2.1 | 6666666.58908.peg.2039 | -
acylphosphatase (2) | Acetyl phosphate + H2O -> Acetate + H+ + phosphate | cytosol | 3.6.1.7 | 6666666.58908.peg.1371 | -
2-Oxogluterate synthase | CO2 + NADH + Succinyl-CoA -> 2-Oxoglutarate + CoA + NAD+ | cytosol | 1.2.4.2, 1.8.1.4, 2.3.1.61 | 6666666.58908.peg.1937 | -
alcohol dehydrogenase (glycerol) | D-Glyceraldehyde + H+ + NADH <-> Glycerol + NAD+ | cytosol | 1.1.1.1 | 6666666.58908.peg.1137 | -
alcohol dehydrogenase (butanol) | butanol + NAD+ <-> Butanal + H+ + NADH | cytosol | 1.1.1.- | 6666666.58908.peg.910 | -
L-Lactate dehydrogenase, irreversible | 2 Ferricytochrome c + L-lactate -> 2 Ferrocytochrome C + 2 H+ + Pyruvate | cytosol | - | 6666666.58908.peg.1816 or 6666666.58908.peg.1384 | -
pyruvate formate lyase | CoA + Pyruvate -> Acetyl-CoA + Formate | cytosol | 2.3.1.54 | 6666666.58908.peg.2062 or 6666666.58908.peg.2063 | -
L-Lactate dehydrogenase (ubiquinone) | L-lactate + Ubiquinone-8 -> Pyruvate + Ubiquinol-8 | cytosol | 1.1.2.3 | 6666666.58908.peg.1816 or 6666666.58908.peg.1384 | -
L-Lactate dehydrogenase (menaquinone) | L-lactate + Menaquinone 8 -> Menaquinol 8 + Pyruvate | cytosol | 1.1.2.3 | 6666666.58908.peg.1816 or 6666666.58908.peg.1384 | -
phosphoenolpyruvate carboxylase, reversible | H+ + Oxaloacetate + phosphate <-> CO2 + H2O + Phosphoenolpyruvate | cytosol | 4.1.1.31 | 6666666.58908.peg.130 | -

Subsystem: Pyruvate metabolism